cleanWorkspace (franciscozorrilla/Chalmers-iGEM2018): Carnitine shuttle (endoplasmic reticular)
Organism: an organism or community that the file does not name
11 reactions and 4 genes.

- (9E)-octadecenoylcarnitine + CoA => (9E)-octadecenoyl-CoA + L-carnitine in the system. HMR_2830 (EC 2.3.1.7), encoded by CRAT.
- CoA + tricosanoylcarnitine <=> L-carnitine + tricosanoyl-CoA in the system. HMR_2906 (EC 2.3.1.21, 2.3.1.7), encoded by CPT1A or CPT1C or CPT1B or CRAT.
- CoA + tetracosanoylcarnitine <=> L-carnitine + tetracosanoyl-CoA in the system. HMR_2909 (EC 2.3.1.21, 2.3.1.7), encoded by CPT1A or CPT1C or CPT1B or CRAT.
- (15Z)-tetracosenoyl-CoA + L-carnitine <=> (15Z)-tetracosenoylcarnitine + CoA in the system. HMR_2912 (EC 2.3.1.21, 2.3.1.7), encoded by CPT1A or CPT1C or CPT1B or CRAT.
- CoA + hexacosanoylcarnitine <=> hexacosanoyl-CoA + L-carnitine in the system. HMR_2915 (EC 2.3.1.21, 2.3.1.7), encoded by CPT1A or CPT1C or CPT1B or CRAT.
- CoA + hexacosenoylcarnitine <=> hexacosenoyl-CoA + L-carnitine in the system. HMR_2918 (EC 2.3.1.21, 2.3.1.7), encoded by CPT1A or CPT1C or CPT1B or CRAT.
- (9Z,12Z,15Z,18Z,21Z)-tetracosapentaenoyl-CoA + L-carnitine <=> (9Z,12Z,15Z,18Z,21Z)-tetracosapentaenoylcarnitine + CoA in the system. HMR_2921 (EC 2.3.1.21, 2.3.1.7), encoded by CPT1A or CPT1C or CPT1B or CRAT.
- (9Z,12Z,15Z,18Z)-tetracosatetraenoyl-CoA + L-carnitine <=> (9Z,12Z,15Z,18Z)-tetracosatetraenoylcarnitine + CoA in the system. HMR_2924 (EC 2.3.1.21, 2.3.1.7), encoded by CPT1A or CPT1C or CPT1B or CRAT.
- (6Z,9Z,12Z,15Z,18Z)-tetracosapentaenoyl-CoA + L-carnitine <=> (6Z,9Z,12Z,15Z,18Z)-tetracosapentaenoylcarnitine + CoA in the system. HMR_2927 (EC 2.3.1.21, 2.3.1.7), encoded by CPT1A or CPT1C or CPT1B or CRAT.
- (6Z,9Z,12Z,15Z,18Z,21Z)-tetracosahexaenoyl-CoA + L-carnitine <=> (6Z,9Z,12Z,15Z,18Z,21Z)-tetracosahexaenoylcarnitine + CoA in the system. HMR_2930 (EC 2.3.1.21, 2.3.1.7), encoded by CPT1A or CPT1C or CPT1B or CRAT.
- (6Z,9Z)-octadecadienoylcarnitine + CoA => (6Z,9Z)-octadecadienoyl-CoA + L-carnitine in the system. HMR_2834 (EC 2.3.1.7), encoded by CRAT.

Genes: CRAT, CPT1A, CPT1C, CPT1B